One subsystem of 1423.0 (lanl/friendlyNets), a genome-scale metabolic model of Bacillus subtilis: 13 reactions and 11 genes.
The model file names no subsystems; reactions are grouped by the subsystem or pathway that their identifiers have in BiGG, VMH, KEGG or MetaCyc, so a group may be only a fragment of its pathway.

- apo-ACP + CoA ⇌ Adenosine 3-5-bisphosphate + ACP in the cytosol. CoA:apo-[acyl-carrier-protein] pantetheinephosphotransferase (EC 2.7.8.-, 2.7.8.7), encoded by WP_015252768.1.
- PAN + ATP → ADP + H+ + 4-phosphopantothenate in the cytosol. ATP:pantothenate 4'-phosphotransferase (EC 2.7.1.33), encoded by WP_010886388.1 or WP_003245966.1.
- CTP + L-Cysteine + 4-phosphopantothenate → (R)-4'-Phosphopantothenoyl-L-cysteine + PPi + CMP + 2 H+ in the cytosol. (R)-4'-Phosphopantothenate:L-cysteine ligase (EC 6.3.2.5), encoded by WP_029317788.1.
- H+ + (R)-4'-Phosphopantothenoyl-L-cysteine → CO2 + Phosphopantetheine in the cytosol. N-[(R)-4'-Phosphopantothenoyl]-L-cysteine carboxy-lyase (EC 4.1.1.36), encoded by WP_029317788.1.
- Phosphopantetheine + ATP → PPi + Dephospho-CoA in the cytosol. ATP:pantetheine-4'-phosphate adenylyltransferase (EC 2.7.7.3), encoded by WP_003245283.1.
- Dephospho-CoA + ATP → ADP + CoA + H+ in the cytosol. ATP:dephospho-CoA 3'-phosphotransferase (EC 2.7.1.24), encoded by WP_167408350.1.
- ATP + L-Cysteine + 4-phosphopantothenate → PPi + AMP + 2 H+ + (R)-4'-Phosphopantothenoyl-L-cysteine in the cytosol. (R)-4'-Phosphopantothenate:L-cysteine ligase (EC 6.3.2.5, 6.3.2.51), encoded by WP_029317788.1.
- N-Pantothenoylcysteine + ATP → ADP + H+ + (R)-4'-Phosphopantothenoyl-L-cysteine in the cytosol. ATP:pantothenate 4'-phosphotransferase (EC 2.7.1.33), encoded by WP_010886388.1.
- Pantoate + NADP ⇌ 2-Dehydropantoate + NADPH + H+ in the cytosol. (R)-Pantoate:NADP+ 2-oxidoreductase (EC 1.1.1.169), encoded by WP_003232206.1 or WP_069322567.1.
- H2O + 3-Methyl-2-oxobutanoate + 5-10-Methylenetetrahydrofolate ⇌ Tetrahydrofolate + 2-Dehydropantoate in the cytosol. 5,10-Methylenetetrahydrofolate:3-methyl-2-oxobutanoate hydroxymethyltransferase (EC 2.1.2.11), encoded by WP_033884172.1.
- Pantetheine + ATP → ADP + H+ + Phosphopantetheine in the cytosol. ATP:pantothenate 4'-phosphotransferase (EC 2.7.1.33, 2.7.1.34), encoded by WP_003245966.1 or WP_010886388.1.
- ALCTT + NADPH + H+ ⇌ NADP + 2,3-Dihydroxy-isovalerate in the cytosol. 2,3-Dihydroxy-3-methylbutanoate:NADP+ oxidoreductase (isomerizing) (EC 1.1.1.86), encoded by WP_003222549.1.
- 2,3-Dihydroxy-isovalerate → 3-Methyl-2-oxobutanoate + H2O in the cytosol. 2,3-Dihydroxy-3-methylbutanoate hydro-lyase (EC 4.2.1.9), encoded by WP_009967560.1.

Genes: WP_029317788.1, WP_009967560.1, WP_167408350.1, WP_003245283.1, WP_015252768.1, WP_010886388.1, WP_003245966.1, WP_003232206.1, WP_069322567.1, WP_033884172.1, WP_003222549.1

Subsystem: Pantothenate and CoA biosynthesis